Pathway: Biosynthesis of secondary metabolites - Pseudomonas mucidolens (part 1 of 3)
KEGG pathway pmud01110
Organism: Pseudomonas mucidolens (Prokaryotes > Bacteria > other Gammaproteobacteria > Pseudomonas)
Derived from the reference map by orthology, which does not show that the pathway is active here.
Class: Pathway map

## Valine/isoleucine biosynthesis, pyruvate => valine / 2-oxobutanoate => isoleucine (module M00019, complete in this genome)
(1) Pyruvate <=> (S)-2-Acetolactate. (S)-2-Acetolactate + CO2 <=> 2 Pyruvate (R00226, EC 2.2.1.6). Catalysed by acetolactate synthase I/II/III large subunit: ilvI (NCTC8068_00807), ilvG (NCTC8068_05349); acetolactate synthase I/III small subunit: ilvH (NCTC8068_00808).
(2) (S)-2-Acetolactate <=> 3-Hydroxy-3-methyl-2-oxobutanoic acid (R05071, EC 1.1.1.86). Catalysed by ketol-acid reductoisomerase: ilvC_1 (NCTC8068_00809), ilvC_2 (NCTC8068_04890).
(3) 3-Hydroxy-3-methyl-2-oxobutanoic acid <=> (R)-2,3-Dihydroxy-3-methylbutanoate. (R)-2,3-Dihydroxy-3-methylbutanoate + NADP+ <=> 3-Hydroxy-3-methyl-2-oxobutanoic acid + NADPH + H+ (R04440, EC 1.1.1.86). Catalysed by ketol-acid reductoisomerase: ilvC_1, ilvC_2.
  Alternative to steps 2-3: (S)-2-Acetolactate => (R)-2,3-Dihydroxy-3-methylbutanoate. (R)-2,3-Dihydroxy-3-methylbutanoate + NADP+ <=> (S)-2-Acetolactate + NADPH + H+ (R04439, EC 1.1.1.86). Catalysed by ketol-acid reductoisomerase: ilvC_1, ilvC_2.
(4) (R)-2,3-Dihydroxy-3-methylbutanoate <=> 3-Methyl-2-oxobutanoic acid. (R)-2,3-Dihydroxy-3-methylbutanoate <=> 3-Methyl-2-oxobutanoic acid + H2O (R04441, EC 4.2.1.9). Catalysed by dihydroxy-acid dehydratase: ilvD_3 (NCTC8068_05095).
(5) 3-Methyl-2-oxobutanoic acid <=> L-Valine. L-Valine + 2-Oxoglutarate <=> 3-Methyl-2-oxobutanoic acid + L-Glutamate (R01214, EC 2.6.1.42). Catalysed by branched-chain amino acid aminotransferase: ilvE (NCTC8068_03205).
(6) New starting compound: 2-Oxobutanoate <=> (S)-2-Aceto-2-hydroxybutanoate. Pyruvate + 2-Oxobutanoate <=> (S)-2-Aceto-2-hydroxybutanoate + CO2 (R08648, EC 2.2.1.6). Catalysed by acetolactate synthase I/II/III large subunit: ilvI, ilvG; acetolactate synthase I/III small subunit: ilvH.
(7) (S)-2-Aceto-2-hydroxybutanoate <=> (R)-3-Hydroxy-3-methyl-2-oxopentanoate (R05069, EC 1.1.1.86). Catalysed by ketol-acid reductoisomerase: ilvC_1, ilvC_2.
(8) (R)-3-Hydroxy-3-methyl-2-oxopentanoate <=> (R)-2,3-Dihydroxy-3-methylpentanoate. (R)-2,3-Dihydroxy-3-methylpentanoate + NADP+ <=> (R)-3-Hydroxy-3-methyl-2-oxopentanoate + NADPH + H+ (R05068, EC 1.1.1.86). Catalysed by ketol-acid reductoisomerase: ilvC_1, ilvC_2.
(9) (R)-2,3-Dihydroxy-3-methylpentanoate <=> (S)-3-Methyl-2-oxopentanoic acid. (R)-2,3-Dihydroxy-3-methylpentanoate <=> (S)-3-Methyl-2-oxopentanoic acid + H2O (R05070, EC 4.2.1.9). Catalysed by dihydroxy-acid dehydratase: ilvD_3.
(10) (S)-3-Methyl-2-oxopentanoic acid <=> L-Isoleucine. L-Isoleucine + 2-Oxoglutarate <=> (S)-3-Methyl-2-oxopentanoic acid + L-Glutamate (R02199, EC 2.6.1.42). Catalysed by branched-chain amino acid aminotransferase: ilvE.

## Heme biosynthesis, plants and bacteria, glutamate => heme (module M00121, complete in this genome)
(1) L-Glutamate <=> L-Glutamyl-tRNA(Glu). tRNA(Glu) + L-Glutamate + ATP <=> L-Glutamyl-tRNA(Glu) + Diphosphate + AMP (R05578, EC 6.1.1.17). Catalysed by glutamyl-tRNA synthetase: gltX (NCTC8068_03475).
(2) L-Glutamyl-tRNA(Glu) <=> (S)-4-Amino-5-oxopentanoate. L-Glutamyl-tRNA(Glu) + NADPH + H+ <=> (S)-4-Amino-5-oxopentanoate + tRNA(Glu) + NADP+ (R04109, EC 1.2.1.70). Catalysed by glutamyl-tRNA reductase: hemA (NCTC8068_00922).
(3) (S)-4-Amino-5-oxopentanoate <=> 5-Aminolevulinate. 5-Aminolevulinate <=> (S)-4-Amino-5-oxopentanoate (R02272, EC 5.4.3.8). Catalysed by glutamate-1-semialdehyde 2,1-aminomutase: hemL (NCTC8068_04621).
(4) 5-Aminolevulinate <=> Porphobilinogen. 2 5-Aminolevulinate <=> Porphobilinogen + 2 H2O (R00036, EC 4.2.1.24). Catalysed by porphobilinogen synthase: hemB_1 (NCTC8068_03233), hemB2 (NCTC8068_05196).
(5) Porphobilinogen <=> Hydroxymethylbilane. 4 Porphobilinogen + H2O <=> Hydroxymethylbilane + 4 Ammonia (R00084, EC 2.5.1.61). Catalysed by hydroxymethylbilane synthase: hemC (NCTC8068_05212).
(6) Hydroxymethylbilane <=> Uroporphyrinogen III. Hydroxymethylbilane <=> Uroporphyrinogen III + H2O (R03165, EC 4.2.1.75). Catalysed by uroporphyrinogen-III synthase: hemD (NCTC8068_05211).
(7) Uroporphyrinogen III <=> Coproporphyrinogen III. Uroporphyrinogen III <=> Coproporphyrinogen III + 4 CO2 (R03197, EC 4.1.1.37). Catalysed by uroporphyrinogen decarboxylase: hemE (NCTC8068_00425).
(8) Coproporphyrinogen III <=> Protoporphyrinogen IX. Coproporphyrinogen III + Oxygen <=> Protoporphyrinogen IX + 2 CO2 + 2 H2O (R03220, EC 1.3.3.3). Catalysed by coproporphyrinogen III oxidase: hemF (NCTC8068_00024). Alternatively: Coproporphyrinogen III + 2 S-Adenosyl-L-methionine <=> Protoporphyrinogen IX + 2 CO2 + 2 L-Methionine + 2 5'-Deoxyadenosine (R06895, EC 1.3.98.3). Catalysed by oxygen-independent coproporphyrinogen III oxidase: hemN_1 (NCTC8068_01638), hemN_2 (NCTC8068_02871), hemN_3 (NCTC8068_02872).
(9) Protoporphyrinogen IX => Protoporphyrin. Protoporphyrinogen IX + 3 Acceptor <=> Protoporphyrin + 3 Reduced acceptor (R12605, EC 1.3.99.-). Catalysed by protoporphyrinogen IX oxidase: NCTC8068_04821.
(10) Protoporphyrin <=> Heme. Protoporphyrin + Fe2+ <=> Heme + 2 H+ (R00310, EC 4.98.1.1). Catalysed by protoporphyrin/coproporphyrin ferrochelatase: hemH (NCTC8068_00936).

## Riboflavin biosynthesis, plants and bacteria, GTP => riboflavin/FMN/FAD (module M00125, complete in this genome)
(1) GTP <=> 2,5-Diamino-6-(5-phospho-D-ribosylamino)pyrimidin-4(3H)-one. GTP + 4 H2O <=> Formate + 2,5-Diamino-6-(5-phospho-D-ribosylamino)pyrimidin-4(3H)-one + 2 Orthophosphate (R00425, EC 3.5.4.25). Catalysed by GTP cyclohydrolase II: ribA (NCTC8068_04720); 3,4-dihydroxy 2-butanone 4-phosphate synthase / GTP cyclohydrolase II: ribBA_1 (NCTC8068_02168), ribBA_2 (NCTC8068_04725).
(2) 2,5-Diamino-6-(5-phospho-D-ribosylamino)pyrimidin-4(3H)-one <=> 5-Amino-6-(5'-phosphoribosylamino)uracil. 2,5-Diamino-6-(5-phospho-D-ribosylamino)pyrimidin-4(3H)-one + H2O <=> 5-Amino-6-(5'-phosphoribosylamino)uracil + Ammonia (R03459, EC 3.5.4.26). Catalysed by diaminohydroxyphosphoribosylaminopyrimidine deaminase / 5-amino-6-(5-phosphoribosylamino)uracil reductase: ribD (NCTC8068_04727).
(3) 5-Amino-6-(5'-phosphoribosylamino)uracil <=> 5-Amino-6-(5'-phospho-D-ribitylamino)uracil. 5-Amino-6-(5'-phospho-D-ribitylamino)uracil + NADP+ <=> 5-Amino-6-(5'-phosphoribosylamino)uracil + NADPH + H+ (R03458, EC 1.1.1.193). Catalysed by diaminohydroxyphosphoribosylaminopyrimidine deaminase / 5-amino-6-(5-phosphoribosylamino)uracil reductase: ribD.
(4) 5-Amino-6-(5'-phospho-D-ribitylamino)uracil <=> 5-Amino-6-(1-D-ribitylamino)uracil. 5-Amino-6-(5'-phospho-D-ribitylamino)uracil + H2O <=> 5-Amino-6-(1-D-ribitylamino)uracil + Orthophosphate (R07280, EC 3.1.3.104). Catalysed by FMN hydrolase / 5-amino-6-(5-phospho-D-ribitylamino)uracil phosphatase: yjjG (NCTC8068_05227).
(5) New starting compound: D-Ribulose 5-phosphate <=> L-3,4-Dihydroxybutan-2-one 4-phosphate. D-Ribulose 5-phosphate <=> L-3,4-Dihydroxybutan-2-one 4-phosphate + Formate (R07281, EC 4.1.99.12). Catalysed by 3,4-dihydroxy 2-butanone 4-phosphate synthase / GTP cyclohydrolase II: ribBA_1, ribBA_2.
(6) 5-Amino-6-(1-D-ribitylamino)uracil + L-3,4-Dihydroxybutan-2-one 4-phosphate <=> 6,7-Dimethyl-8-(D-ribityl)lumazine. 5-Amino-6-(1-D-ribitylamino)uracil + L-3,4-Dihydroxybutan-2-one 4-phosphate <=> 6,7-Dimethyl-8-(D-ribityl)lumazine + 2 H2O + Orthophosphate (R04457, EC 2.5.1.78). Catalysed by 6,7-dimethyl-8-ribityllumazine synthase: ribH_1 (NCTC8068_03947), ribH_2 (NCTC8068_04724).
(7) 6,7-Dimethyl-8-(D-ribityl)lumazine <=> Riboflavin. 2 6,7-Dimethyl-8-(D-ribityl)lumazine <=> Riboflavin + 5-Amino-6-(1-D-ribitylamino)uracil (R00066, EC 2.5.1.9). Catalysed by riboflavin synthase: ribE (NCTC8068_04726).
(8) Riboflavin <=> FMN. ATP + Riboflavin <=> ADP + FMN (R00549, EC 2.7.1.26). Catalysed by riboflavin kinase / FMN adenylyltransferase: ribF (NCTC8068_04534).
(9) FMN <=> FAD. ATP + FMN <=> Diphosphate + FAD (R00161, EC 2.7.7.2). Catalysed by riboflavin kinase / FMN adenylyltransferase: ribF.

## Histidine biosynthesis, PRPP => histidine (module M00026, complete in this genome)
(1) 5-Phospho-alpha-D-ribose 1-diphosphate <=> 1-(5-Phospho-D-ribosyl)-ATP. 1-(5-Phospho-D-ribosyl)-ATP + Diphosphate <=> ATP + 5-Phospho-alpha-D-ribose 1-diphosphate (R01071, EC 2.4.2.17). Catalysed by ATP phosphoribosyltransferase: hisG (NCTC8068_04409); ATP phosphoribosyltransferase regulatory subunit: hisZ (NCTC8068_00524).
(2) 1-(5-Phospho-D-ribosyl)-ATP <=> Phosphoribosyl-AMP. 1-(5-Phospho-D-ribosyl)-ATP + H2O <=> Phosphoribosyl-AMP + Diphosphate (R04035, EC 3.6.1.31). Catalysed by phosphoribosyl-ATP pyrophosphohydrolase: hisE (NCTC8068_00393).
(3) Phosphoribosyl-AMP <=> 5-(5-Phospho-D-ribosylaminoformimino)-1-(5-phosphoribosyl)-imidazole-4-carboxamide. Phosphoribosyl-AMP + H2O <=> 5-(5-Phospho-D-ribosylaminoformimino)-1-(5-phosphoribosyl)-imidazole-4-carboxamide (R04037, EC 3.5.4.19). Catalysed by phosphoribosyl-AMP cyclohydrolase: hisI_1 (NCTC8068_00394), hisI_2 (NCTC8068_05399).
(4) 5-(5-Phospho-D-ribosylaminoformimino)-1-(5-phosphoribosyl)-imidazole-4-carboxamide <=> N-(5'-Phospho-D-1'-ribulosylformimino)-5-amino-1-(5''-phospho-D-ribosyl)-4-imidazolecarboxamide (R04640, EC 5.3.1.16). Catalysed by phosphoribosylformimino-5-aminoimidazole carboxamide ribotide isomerase: hisA (NCTC8068_00337).
(5) N-(5'-Phospho-D-1'-ribulosylformimino)-5-amino-1-(5''-phospho-D-ribosyl)-4-imidazolecarboxamide <=> D-erythro-1-(Imidazol-4-yl)glycerol 3-phosphate. N-(5'-Phospho-D-1'-ribulosylformimino)-5-amino-1-(5''-phospho-D-ribosyl)-4-imidazolecarboxamide + L-Glutamine <=> D-erythro-1-(Imidazol-4-yl)glycerol 3-phosphate + 1-(5'-Phosphoribosyl)-5-amino-4-imidazolecarboxamide + L-Glutamate (R04558, EC 4.3.2.10). Catalysed by imidazole glycerol-phosphate synthase subunit HisF: hisF (NCTC8068_00338); imidazole glycerol-phosphate synthase subunit HisH: hisH1 (NCTC8068_00335).
(6) D-erythro-1-(Imidazol-4-yl)glycerol 3-phosphate <=> 3-(Imidazol-4-yl)-2-oxopropyl phosphate. D-erythro-1-(Imidazol-4-yl)glycerol 3-phosphate <=> 3-(Imidazol-4-yl)-2-oxopropyl phosphate + H2O (R03457, EC 4.2.1.19). Catalysed by imidazoleglycerol-phosphate dehydratase: hisB (NCTC8068_00334).
(7) 3-(Imidazol-4-yl)-2-oxopropyl phosphate <=> L-Histidinol phosphate. L-Histidinol phosphate + 2-Oxoglutarate <=> 3-(Imidazol-4-yl)-2-oxopropyl phosphate + L-Glutamate (R03243, EC 2.6.1.9). Catalysed by histidinol-phosphate aminotransferase: hisC_2 (NCTC8068_01764), hisC_1 (NCTC8068_04407).
(8) L-Histidinol phosphate <=> L-Histidinol. Reaction R03013. No gene is listed for this step.
(9) L-Histidinol <=> L-Histidinal. L-Histidinol + NAD+ <=> L-Histidinal + NADH + H+ (R03012, EC 1.1.1.23). Catalysed by histidinol dehydrogenase: hisD (NCTC8068_04408).
(10) L-Histidinal <=> L-Histidine. L-Histidinal + H2O + NAD+ <=> L-Histidine + NADH + H+ (R01163, EC 1.1.1.23). Catalysed by histidinol dehydrogenase: hisD.

## Ubiquinone biosynthesis, prokaryotes, chorismate (+ polyprenyl-PP) => ubiquinol (module M00117, complete in this genome)
(1) Chorismate <=> 4-Hydroxybenzoate. 4-Hydroxybenzoate + Pyruvate <=> Chorismate (R01302, EC 4.1.3.40). Catalysed by chorismate lyase: ubiC (NCTC8068_05315).
(2) 4-Hydroxybenzoate + all-trans-Polyprenyl diphosphate <=> 4-Hydroxy-3-polyprenylbenzoate. all-trans-Polyprenyl diphosphate + 4-Hydroxybenzoate <=> 4-Hydroxy-3-polyprenylbenzoate + Diphosphate (R05000, EC 2.5.1.39). Catalysed by 4-hydroxybenzoate polyprenyltransferase: ubiA (NCTC8068_05316).
(3) 4-Hydroxy-3-polyprenylbenzoate <=> 2-Polyprenylphenol. 2-Polyprenylphenol + CO2 <=> 4-Hydroxy-3-polyprenylbenzoate (R04985, EC 4.1.1.98). Catalysed by 4-hydroxy-3-polyprenylbenzoate decarboxylase: ubiD (NCTC8068_05183); flavin prenyltransferase: NCTC8068_04658.
(4) 2-Polyprenylphenol <=> 2-Polyprenyl-6-hydroxyphenol. 2-Polyprenylphenol + NADPH + H+ + Oxygen <=> 2-Polyprenyl-6-hydroxyphenol + NADP+ + H2O (R08768, EC 1.14.13.240). Catalysed by 2-polyprenylphenol 6-hydroxylase: ubiF (NCTC8068_05166).
(5) 2-Polyprenyl-6-hydroxyphenol <=> 2-Polyprenyl-6-methoxyphenol. 2-Polyprenyl-6-hydroxyphenol + S-Adenosyl-L-methionine <=> 2-Polyprenyl-6-methoxyphenol + S-Adenosyl-L-homocysteine (R08769, EC 2.1.1.222). Catalysed by 2-polyprenyl-6-hydroxyphenyl methylase / 3-demethylubiquinone-9 3-methyltransferase: ubiG (NCTC8068_01757).
(6) 2-Polyprenyl-6-methoxyphenol <=> 2-Methoxy-6-all-trans-polyprenyl-1,4-benzoquinol. 2-Polyprenyl-6-methoxyphenol + Oxygen <=> 2-Methoxy-6-all-trans-polyprenyl-1,4-benzoquinol + H2O (R12658, EC 1.14.13.-). Catalysed by 2-octaprenyl-6-methoxyphenol hydroxylase: ubiH (NCTC8068_05168).
(7) 2-Methoxy-6-all-trans-polyprenyl-1,4-benzoquinol <=> 5-Methoxy-2-methyl-3-(all-trans-polyprenyl)benzene-1,4-diol. S-Adenosyl-L-methionine + 2-Methoxy-6-all-trans-polyprenyl-1,4-benzoquinol <=> S-Adenosyl-L-homocysteine + 5-Methoxy-2-methyl-3-(all-trans-polyprenyl)benzene-1,4-diol (R09737, EC 2.1.1.201). Catalysed by demethylmenaquinone methyltransferase / 2-methoxy-6-polyprenyl-1,4-benzoquinol methylase: ubiE (NCTC8068_00397).
(8) 5-Methoxy-2-methyl-3-(all-trans-polyprenyl)benzene-1,4-diol <=> 3-Demethylubiquinol. 5-Methoxy-2-methyl-3-(all-trans-polyprenyl)benzene-1,4-diol + Reduced acceptor + Oxygen <=> 3-Demethylubiquinol + Acceptor + H2O (R12067, EC 1.14.99.60). Catalysed by 3-demethoxyubiquinol 3-hydroxylase: coq7 (NCTC8068_04826).
(9) 3-Demethylubiquinol <=> Ubiquinol. S-Adenosyl-L-methionine + 3-Demethylubiquinol <=> S-Adenosyl-L-homocysteine + Ubiquinol (R12657, EC 2.1.1.64). Catalysed by 2-polyprenyl-6-hydroxyphenyl methylase / 3-demethylubiquinone-9 3-methyltransferase: ubiG.

## Siroheme biosynthesis, glutamyl-tRNA => siroheme (module M00846, complete in this genome)
(1) L-Glutamyl-tRNA(Glu) <=> (S)-4-Amino-5-oxopentanoate. Reaction R04109 (hemA), as in step 2 of module M00121.
(2) (S)-4-Amino-5-oxopentanoate <=> 5-Aminolevulinate. Reaction R02272 (hemL), as in step 3 of module M00121.
(3) 5-Aminolevulinate <=> Porphobilinogen. Reaction R00036 (hemB_1, hemB2), as in step 4 of module M00121.
(4) Porphobilinogen <=> Hydroxymethylbilane. Reaction R00084 (hemC), as in step 5 of module M00121.
(5) Hydroxymethylbilane <=> Uroporphyrinogen III. Reaction R03165 (hemD), as in step 6 of module M00121.
(6) Uroporphyrinogen III <=> Precorrin 2. 2 S-Adenosyl-L-methionine + Uroporphyrinogen III <=> 2 S-Adenosyl-L-homocysteine + Precorrin 2 (R03194, EC 2.1.1.107). Catalysed by uroporphyrin-III C-methyltransferase / precorrin-2 dehydrogenase / sirohydrochlorin ferrochelatase: cysG_2 (NCTC8068_03049); uroporphyrin-III C-methyltransferase: cobA (NCTC8068_01584), cysG_1 (NCTC8068_02869); uroporphyrin-III C-methyltransferase: hemX (NCTC8068_05210).
(7) Precorrin 2 <=> Sirohydrochlorin. Precorrin 2 + NAD+ <=> Sirohydrochlorin + NADH + H+ (R03947, EC 1.3.1.76). Catalysed by uroporphyrin-III C-methyltransferase / precorrin-2 dehydrogenase / sirohydrochlorin ferrochelatase: cysG_2.
(8) Sirohydrochlorin <=> Siroheme. Siroheme + 2 H+ <=> Fe2+ + Sirohydrochlorin (R02864, EC 4.99.1.4). Catalysed by uroporphyrin-III C-methyltransferase / precorrin-2 dehydrogenase / sirohydrochlorin ferrochelatase: cysG_2.

## Ubiquinone biosynthesis, O2-independent, prokaryotes, chorismate (+ polyprenyl-PP) => ubiquinol (module M00989, complete in this genome)
(1) Chorismate <=> 4-Hydroxybenzoate. Reaction R01302 (ubiC), as in step 1 of module M00117.
(2) 4-Hydroxybenzoate + all-trans-Polyprenyl diphosphate <=> 4-Hydroxy-3-polyprenylbenzoate. Reaction R05000 (ubiA), as in step 2 of module M00117.
(3) 4-Hydroxy-3-polyprenylbenzoate <=> 2-Polyprenylphenol. Reaction R04985 (ubiD, NCTC8068_04658), as in step 3 of module M00117.
(4) 2-Polyprenylphenol <=> 2-Polyprenyl-6-hydroxyphenol. 2-Polyprenylphenol + Prephenate + Acceptor <=> 2-Polyprenyl-6-hydroxyphenol + Phenylpyruvate + CO2 + Reduced acceptor (R13439, EC 1.97.1.15). Catalysed by 2-(all-trans-polyprenyl)phenol 6-hydroxylase (prephenate) UbiU: yhbU_2 (NCTC8068_02843); 2-(all-trans-polyprenyl)phenol 6-hydroxylase (prephenate) UbiV: NCTC8068_02842.
(5) 2-Polyprenyl-6-hydroxyphenol <=> 2-Polyprenyl-6-methoxyphenol. Reaction R08769 (ubiG), as in step 5 of module M00117.
(6) 2-Polyprenyl-6-methoxyphenol <=> 2-Methoxy-6-all-trans-polyprenyl-1,4-benzoquinol. 2-Polyprenyl-6-methoxyphenol + Prephenate + Acceptor <=> 2-Methoxy-6-all-trans-polyprenyl-1,4-benzoquinol + Phenylpyruvate + CO2 + Reduced acceptor (R13440, EC 1.97.1.15). Catalysed by 2-(all-trans-polyprenyl)phenol 6-hydroxylase (prephenate) UbiU: yhbU_2; 2-(all-trans-polyprenyl)phenol 6-hydroxylase (prephenate) UbiV: NCTC8068_02842.
(7) 2-Methoxy-6-all-trans-polyprenyl-1,4-benzoquinol <=> 5-Methoxy-2-methyl-3-(all-trans-polyprenyl)benzene-1,4-diol. Reaction R09737 (ubiE), as in step 7 of module M00117.
(8) 5-Methoxy-2-methyl-3-(all-trans-polyprenyl)benzene-1,4-diol <=> 3-Demethylubiquinol. 5-Methoxy-2-methyl-3-(all-trans-polyprenyl)benzene-1,4-diol + Prephenate + Acceptor <=> 3-Demethylubiquinol + Phenylpyruvate + CO2 + Reduced acceptor (R13441, EC 1.97.1.15). Catalysed by 2-(all-trans-polyprenyl)phenol 6-hydroxylase (prephenate) UbiU: yhbU_2; 2-(all-trans-polyprenyl)phenol 6-hydroxylase (prephenate) UbiV: NCTC8068_02842.
(9) 3-Demethylubiquinol <=> Ubiquinol. Reaction R12657 (ubiG), as in step 9 of module M00117.

## Shikimate pathway, phosphoenolpyruvate + erythrose-4P => chorismate (module M00022, complete in this genome)
(1) Phosphoenolpyruvate + D-Erythrose 4-phosphate <=> 2-Dehydro-3-deoxy-D-arabino-heptonate 7-phosphate. Phosphoenolpyruvate + D-Erythrose 4-phosphate + H2O <=> 2-Dehydro-3-deoxy-D-arabino-heptonate 7-phosphate + Orthophosphate (R01826, EC 2.5.1.54). Catalysed by 3-deoxy-7-phosphoheptulonate synthase: aroF-1 (NCTC8068_01818), aroH (NCTC8068_01835), aroF (NCTC8068_02013).
(2) 2-Dehydro-3-deoxy-D-arabino-heptonate 7-phosphate <=> 3-Dehydroquinate. 2-Dehydro-3-deoxy-D-arabino-heptonate 7-phosphate <=> 3-Dehydroquinate + Orthophosphate (R03083, EC 4.2.3.4). Catalysed by 3-dehydroquinate synthase: aroB (NCTC8068_00421).
(3) 3-Dehydroquinate <=> 3-Dehydroshikimate. 3-Dehydroquinate <=> 3-Dehydroshikimate + H2O (R03084, EC 4.2.1.10). Catalysed by 3-dehydroquinate dehydratase II: aroQ_2 (NCTC8068_00621), aroQ (NCTC8068_04580).
(4) 3-Dehydroshikimate <=> Shikimate. Shikimate + NADP+ <=> 3-Dehydroshikimate + NADPH + H+ (R02413, EC 1.1.1.25). Catalysed by shikimate dehydrogenase: aroE_1 (NCTC8068_00025).
(5) Shikimate <=> Shikimate 3-phosphate. ATP + Shikimate <=> ADP + Shikimate 3-phosphate (R02412, EC 2.7.1.71). Catalysed by shikimate kinase: aroK (NCTC8068_00420).
(6) Shikimate 3-phosphate <=> 5-O-(1-Carboxyvinyl)-3-phosphoshikimate. Phosphoenolpyruvate + Shikimate 3-phosphate <=> Orthophosphate + 5-O-(1-Carboxyvinyl)-3-phosphoshikimate (R03460, EC 2.5.1.19). Catalysed by 3-phosphoshikimate 1-carboxyvinyltransferase: aroA_2 (NCTC8068_02726); cyclohexadieny/prephenate dehydrogenase / 3-phosphoshikimate 1-carboxyvinyltransferase: aroA_1 (NCTC8068_01765).
(7) 5-O-(1-Carboxyvinyl)-3-phosphoshikimate <=> Chorismate. 5-O-(1-Carboxyvinyl)-3-phosphoshikimate <=> Chorismate + Orthophosphate (R01714, EC 4.2.3.5). Catalysed by chorismate synthase: aroC (NCTC8068_01709).

## Tryptophan biosynthesis, chorismate => tryptophan (module M00023, complete in this genome)
(1) Chorismate <=> Anthranilate. Chorismate + Ammonia <=> Anthranilate + Pyruvate + H2O (R00985, EC 4.1.3.27). Catalysed by anthranilate synthase component I: trpE (NCTC8068_04834); anthranilate synthase component II: trpG_2 (NCTC8068_04832). Alternatively: Chorismate + L-Glutamine <=> Anthranilate + Pyruvate + L-Glutamate (R00986, EC 4.1.3.27). Catalysed by anthranilate synthase component I: trpE; anthranilate synthase component II: trpG_2.
(2) Anthranilate <=> N-(5-Phospho-D-ribosyl)anthranilate. N-(5-Phospho-D-ribosyl)anthranilate + Diphosphate <=> Anthranilate + 5-Phospho-alpha-D-ribose 1-diphosphate (R01073, EC 2.4.2.18). Catalysed by anthranilate phosphoribosyltransferase: trpD (NCTC8068_04831).
(3) N-(5-Phospho-D-ribosyl)anthranilate <=> 1-(2-Carboxyphenylamino)-1-deoxy-D-ribulose 5-phosphate (R03509, EC 5.3.1.24). Catalysed by phosphoribosylanthranilate isomerase: trpF (NCTC8068_03451).
(4) 1-(2-Carboxyphenylamino)-1-deoxy-D-ribulose 5-phosphate <=> Indoleglycerol phosphate. 1-(2-Carboxyphenylamino)-1-deoxy-D-ribulose 5-phosphate <=> Indoleglycerol phosphate + CO2 + H2O (R03508, EC 4.1.1.48). Catalysed by indole-3-glycerol phosphate synthase: trpC (NCTC8068_04830).
(5) Indoleglycerol phosphate <=> L-Tryptophan. L-Serine + Indoleglycerol phosphate <=> L-Tryptophan + D-Glyceraldehyde 3-phosphate + H2O (R02722, EC 4.2.1.20). Catalysed by tryptophan synthase alpha chain: trpA (NCTC8068_00035); tryptophan synthase beta chain: trpB (NCTC8068_00036).

## Threonine biosynthesis, aspartate => homoserine => threonine (module M00018, complete in this genome)
(1) L-Aspartate <=> 4-Phospho-L-aspartate. ATP + L-Aspartate <=> ADP + 4-Phospho-L-aspartate (R00480, EC 2.7.2.4). Catalysed by aspartate kinase: lysC (NCTC8068_03943).
(2) 4-Phospho-L-aspartate <=> L-Aspartate 4-semialdehyde. L-Aspartate 4-semialdehyde + Orthophosphate + NADP+ <=> 4-Phospho-L-aspartate + NADPH + H+ (R02291, EC 1.2.1.11). Catalysed by aspartate-semialdehyde dehydrogenase: asd (NCTC8068_03456).
(3) L-Aspartate 4-semialdehyde <=> L-Homoserine. L-Homoserine + NAD+ <=> L-Aspartate 4-semialdehyde + NADH + H+ (R01773, EC 1.1.1.3). Catalysed by homoserine dehydrogenase: hom (NCTC8068_01124). Alternatively: L-Homoserine + NADP+ <=> L-Aspartate 4-semialdehyde + NADPH + H+ (R01775, EC 1.1.1.3). Catalysed by homoserine dehydrogenase: hom.
(4) L-Homoserine <=> O-Phospho-L-homoserine. ATP + L-Homoserine <=> ADP + O-Phospho-L-homoserine (R01771, EC 2.7.1.39). Catalysed by phosphoserine / homoserine phosphotransferase: NCTC8068_01556; homoserine kinase type II: thrB (NCTC8068_00075).
(5) O-Phospho-L-homoserine <=> L-Threonine. O-Phospho-L-homoserine + H2O <=> L-Threonine + Orthophosphate (R01466, EC 4.2.3.1). Catalysed by threonine synthase: thrC (NCTC8068_01125).

## Leucine biosynthesis, 2-oxoisovalerate => 2-oxoisocaproate (module M00432, complete in this genome)
(1) 3-Methyl-2-oxobutanoic acid + Acetyl-CoA <=> alpha-Isopropylmalate. alpha-Isopropylmalate + CoA <=> Acetyl-CoA + 3-Methyl-2-oxobutanoic acid + H2O (R01213, EC 2.3.3.13). Catalysed by 2-isopropylmalate synthase: leuA_2 (NCTC8068_01071).
(2) alpha-Isopropylmalate <=> (2R,3S)-3-Isopropylmalate. alpha-Isopropylmalate <=> 2-Isopropylmaleate + H2O (R03968, EC 4.2.1.33). Catalysed by 3-isopropylmalate/(R)-2-methylmalate dehydratase large subunit: leuC (NCTC8068_03460); 3-isopropylmalate/(R)-2-methylmalate dehydratase small subunit: leuD1 (NCTC8068_03459). Then: (2R,3S)-3-Isopropylmalate <=> 2-Isopropylmaleate + H2O (R04001, EC 4.2.1.33). Catalysed by 3-isopropylmalate/(R)-2-methylmalate dehydratase large subunit: leuC; 3-isopropylmalate/(R)-2-methylmalate dehydratase small subunit: leuD1.
(3) (2R,3S)-3-Isopropylmalate => 4-Methyl-2-oxopentanoate. (2R,3S)-3-Isopropylmalate + NAD+ <=> (2S)-2-Isopropyl-3-oxosuccinate + NADH + H+ (R04426, EC 1.1.1.85). Catalysed by 3-isopropylmalate dehydrogenase: leuB (NCTC8068_03457). Then: 4-Methyl-2-oxopentanoate + CO2 <=> (2S)-2-Isopropyl-3-oxosuccinate (R01652). Non-enzymatic.

## dTDP-L-Rha biosynthesis, Glc-1P => dTDP-L-Rha (module M00793, complete in this genome)
(1) D-Glucose 1-phosphate <=> dTDP-glucose. dTTP + D-Glucose 1-phosphate <=> Diphosphate + dTDP-glucose (R02328, EC 2.7.7.24). Catalysed by glucose-1-phosphate thymidylyltransferase: rfbA_1 (NCTC8068_00286).
(2) dTDP-glucose <=> dTDP-4-oxo-6-deoxy-D-glucose. dTDP-glucose <=> dTDP-4-oxo-6-deoxy-D-glucose + H2O (R06513, EC 4.2.1.46). Catalysed by dTDP-glucose 4,6-dehydratase: rfbB (NCTC8068_00287).
(3) dTDP-4-oxo-6-deoxy-D-glucose <=> dTDP-4-dehydro-beta-L-rhamnose (R06514, EC 5.1.3.13). Catalysed by dTDP-4-dehydrorhamnose 3,5-epimerase: rfbC (NCTC8068_00285).
(4) dTDP-4-dehydro-beta-L-rhamnose <=> dTDP-L-rhamnose. dTDP-L-rhamnose + NADP+ <=> dTDP-4-dehydro-beta-L-rhamnose + NADPH + H+ (R02777, EC 1.1.1.133). Catalysed by dTDP-4-dehydrorhamnose reductase: rfbD_1 (NCTC8068_00284), rfbD_2 (NCTC8068_04746).

## Phenylalanine biosynthesis, chorismate => phenylpyruvate => phenylalanine (module M00024, complete in this genome)
(1) Chorismate <=> Prephenate (R01715, EC 5.4.99.5). Catalysed by chorismate mutase: NCTC8068_00354; chorismate mutase / prephenate dehydratase: pheA (NCTC8068_01763).
(2) Prephenate <=> Phenylpyruvate. Prephenate <=> Phenylpyruvate + H2O + CO2 (R01373, EC 4.2.1.51, 4.2.1.91). Catalysed by cyclohexadienyl dehydratase: pheC (NCTC8068_01390); chorismate mutase / prephenate dehydratase: pheA.
(3) Phenylpyruvate <=> L-Phenylalanine. L-Phenylalanine + 2-Oxoglutarate <=> Phenylpyruvate + L-Glutamate (R00694, EC 2.6.1.1, 2.6.1.57, 2.6.1.9). Catalysed by aspartate aminotransferase: aspC_2 (NCTC8068_03817); histidinol-phosphate aminotransferase: hisC_2, hisC_1; aromatic-amino-acid transaminase: tyrB (NCTC8068_03477).

## Tyrosine biosynthesis, chorismate => arogenate => tyrosine (module M00040, complete in this genome)
(1) Chorismate <=> Prephenate. Reaction R01715 (NCTC8068_00354, pheA), as in step 1 of module M00024.
(2) Prephenate <=> L-Arogenate. Oxaloacetate + L-Arogenate <=> L-Aspartate + Prephenate (R01731, EC 2.6.1.57). Catalysed by aromatic-amino-acid transaminase: tyrB.
(3) L-Arogenate <=> L-Tyrosine. L-Arogenate + NAD+ <=> L-Tyrosine + CO2 + NADH + H+ (R00732, EC 1.3.1.43). Catalysed by cyclohexadieny/prephenate dehydrogenase / 3-phosphoshikimate 1-carboxyvinyltransferase: aroA_1.

## Cysteine biosynthesis, serine => cysteine (module M00021, complete in this genome)
(1) L-Serine <=> O-Acetyl-L-serine. L-Serine + Acetyl-CoA <=> O-Acetyl-L-serine + CoA (R00586, EC 2.3.1.30). Catalysed by serine O-acetyltransferase: cysE_1 (NCTC8068_01051), cysE_2 (NCTC8068_01570).
(2) O-Acetyl-L-serine + Hydrogen sulfide <=> L-Cysteine. O-Acetyl-L-serine + Hydrogen sulfide <=> L-Cysteine + Acetate (R00897, EC 2.5.1.47). Catalysed by cysteine synthase: cysK_1 (NCTC8068_01241), cysK_2 (NCTC8068_01414), cysK_3 (NCTC8068_01571).

## C5 isoprenoid biosynthesis, non-mevalonate pathway (module M00096, partly present)
(1) D-Glyceraldehyde 3-phosphate + Pyruvate <=> 1-Deoxy-D-xylulose 5-phosphate. Pyruvate + D-Glyceraldehyde 3-phosphate <=> 1-Deoxy-D-xylulose 5-phosphate + CO2 (R05636, EC 2.2.1.7). Catalysed by 1-deoxy-D-xylulose-5-phosphate synthase: dxs_4 (NCTC8068_04716).
(2) 1-Deoxy-D-xylulose 5-phosphate <=> 2-C-Methyl-D-erythritol 4-phosphate. 2-C-Methyl-D-erythritol 4-phosphate + NADP+ <=> 1-Deoxy-D-xylulose 5-phosphate + NADPH + H+ (R05688, EC 1.1.1.267). Catalysed by 1-deoxy-D-xylulose-5-phosphate reductoisomerase: dxr (NCTC8068_01188).
(3) 2-C-Methyl-D-erythritol 4-phosphate <=> 4-(Cytidine 5'-diphospho)-2-C-methyl-D-erythritol. 2-C-Methyl-D-erythritol 4-phosphate + CTP <=> 4-(Cytidine 5'-diphospho)-2-C-methyl-D-erythritol + Diphosphate (R05633, EC 2.7.7.60). Catalysed by 2-C-methyl-D-erythritol 4-phosphate cytidylyltransferase: ispD (NCTC8068_01205).
(4) 4-(Cytidine 5'-diphospho)-2-C-methyl-D-erythritol <=> 2-Phospho-4-(cytidine 5'-diphospho)-2-C-methyl-D-erythritol. 4-(Cytidine 5'-diphospho)-2-C-methyl-D-erythritol + ATP <=> 2-Phospho-4-(cytidine 5'-diphospho)-2-C-methyl-D-erythritol + ADP (R05634, EC 2.7.1.148). Catalysed by 4-diphosphocytidyl-2-C-methyl-D-erythritol kinase: ispE (NCTC8068_00919).
(5) 2-Phospho-4-(cytidine 5'-diphospho)-2-C-methyl-D-erythritol <=> 2-C-Methyl-D-erythritol 2,4-cyclodiphosphate. 2-Phospho-4-(cytidine 5'-diphospho)-2-C-methyl-D-erythritol <=> 2-C-Methyl-D-erythritol 2,4-cyclodiphosphate + CMP (R05637, EC 4.6.1.12). Catalysed by 2-C-methyl-D-erythritol 2,4-cyclodiphosphate synthase: ispF (NCTC8068_01209).
(6) 2-C-Methyl-D-erythritol 2,4-cyclodiphosphate <=> 1-Hydroxy-2-methyl-2-butenyl 4-diphosphate. 2-C-Methyl-D-erythritol 2,4-cyclodiphosphate + 2 Reduced ferredoxin <=> 1-Hydroxy-2-methyl-2-butenyl 4-diphosphate + H2O + 2 Oxidized ferredoxin (R08689, EC 1.17.7.1). Catalysed by (E)-4-hydroxy-3-methylbut-2-enyl-diphosphate synthase: ispG (NCTC8068_01064). Alternatively: 1-Hydroxy-2-methyl-2-butenyl 4-diphosphate + H2O + Oxidized flavodoxin <=> 2-C-Methyl-D-erythritol 2,4-cyclodiphosphate + Reduced flavodoxin (R10859, EC 1.17.7.3). Catalysed by (E)-4-hydroxy-3-methylbut-2-enyl-diphosphate synthase: ispG.
(7) 1-Hydroxy-2-methyl-2-butenyl 4-diphosphate <=> Isopentenyl diphosphate. 1-Hydroxy-2-methyl-2-butenyl 4-diphosphate + 2 Reduced ferredoxin + 2 H+ <=> Isopentenyl diphosphate + 2 Oxidized ferredoxin + H2O (R05884, EC 1.17.7.4). Catalysed by 4-hydroxy-3-methylbut-2-en-1-yl diphosphate reductase: ispH (NCTC8068_04530).
(8) Isopentenyl diphosphate <=> Dimethylallyl diphosphate. Reaction R01123. No gene is listed for this step.

## Lysine biosynthesis, DAP aminotransferase pathway, aspartate => lysine (module M00527, partly present)
(1) L-Aspartate <=> 4-Phospho-L-aspartate. Reaction R00480 (lysC), as in step 1 of module M00018.
(2) 4-Phospho-L-aspartate <=> L-Aspartate 4-semialdehyde. Reaction R02291 (asd), as in step 2 of module M00018.
(3) L-Aspartate 4-semialdehyde <=> (2S,4S)-4-Hydroxy-2,3,4,5-tetrahydrodipicolinate. L-Aspartate 4-semialdehyde + Pyruvate <=> (2S,4S)-4-Hydroxy-2,3,4,5-tetrahydrodipicolinate + H2O (R10147, EC 4.3.3.7). Catalysed by 4-hydroxy-tetrahydrodipicolinate synthase: dapA_1 (NCTC8068_01338), dapA_2 (NCTC8068_02032), dapA_3 (NCTC8068_02903).
